A KEGG organism pathway
Organism: Thermoanaerobacter sp. RKWS2 (Prokaryotes > Bacteria > Clostridia > Thermoanaerobacter)
Derived from the reference map by orthology, which does not show that the pathway is active here.
Only part of this genome's gene assignments is listed here.

Reactions
* L-Methionine => S-Adenosyl-L-methionine. Orthophosphate + Diphosphate + S-Adenosyl-L-methionine <=> ATP + L-Methionine + H2O (R00177, EC 2.5.1.6). Catalysed by S-adenosylmethionine synthetase: metK (OEI98_000536).
* cis-beta-D-Glucosyl-2-hydroxycinnamate => cis-2-Hydroxycinnamate. cis-beta-D-Glucosyl-2-hydroxycinnamate + H2O <=> cis-2-Hydroxycinnamate + D-Glucose (R04998, EC 3.2.1.21). Catalysed by beta-glucosidase: OEI98_000232.
* 3-Dehydroshikimate => 3,5-Dehydroshikimate. 3-Dehydroshikimate + NADP+ <=> 3,5-Dehydroshikimate + NADPH + H+ (R12885, EC 1.1.1.25). Catalysed by shikimate dehydrogenase: aroE (OEI98_001264).

Name of this pathway: Biosynthesis of various plant secondary metabolites - Thermoanaerobacter sp. RKWS2
KEGG pathway thez00999
Class: Metabolism > Biosynthesis of other secondary metabolites
